One subsystem of HOP92 (SysBioChalmers/EnzymeConstrained_humanModels), a genome-scale metabolic model of Homo sapiens: 131 reactions and 6 genes.

1. HMR_2780, EC 2.3.1.7
   CoA + O-acetylcarnitine <=> acetyl-CoA + L-carnitine  (endoplasmic reticulum)
   Genes: CRAT
   Evidence: PMID 14598172, 2351134, 6361812, 8132483

2. HMR_2778
   L-carnitine [cytosol] + O-acetylcarnitine [endoplasmic reticulum] <=> L-carnitine [endoplasmic reticulum] + O-acetylcarnitine [cytosol]
   Genes: SLC22A5
   Evidence: PMID 14598172, 18406340, 6361812, 8132483, 1735445, 1988962, 2351134, 2355017, 7892212

3. HMR_2783
   L-carnitine [cytosol] + malonyl-carnitin [endoplasmic reticulum] <=> L-carnitine [endoplasmic reticulum] + malonyl-carnitin [cytosol]
   Genes: SLC25A20 or SLC25A29
   Evidence: PMID 14598172, 18406340, 6361812, 8132483, 1735445, 1988962, 2351134, 2355017, 7892212

4. HMR_2785, EC 2.3.1.7
   CoA + malonyl-carnitin <=> L-carnitine + malonyl-CoA  (endoplasmic reticulum)
   Genes: CRAT
   Evidence: PMID 1735445, 1988962, 2355017, 6361812, 7892212

5. HMR_2787
   dodecanoylcarnitine [endoplasmic reticulum] + L-carnitine [cytosol] <=> dodecanoylcarnitine [cytosol] + L-carnitine [endoplasmic reticulum]
   Genes: SLC22A5

6. HMR_2788, EC 2.3.1.7
   CoA + dodecanoylcarnitine <=> lauroyl-CoA + L-carnitine  (endoplasmic reticulum)
   Genes: CRAT

7. HMR_2789
   L-carnitine [cytosol] + tridecanoylcarnitine [endoplasmic reticulum] <=> L-carnitine [endoplasmic reticulum] + tridecanoylcarnitine [cytosol]
   Genes: SLC22A5

8. HMR_2790, EC 2.3.1.7
   CoA + tridecanoylcarnitine <=> L-carnitine + tridecanoyl-CoA  (endoplasmic reticulum)
   Genes: CRAT

9. HMR_2791
   L-carnitine [cytosol] + tetradecanoylcarnitine [endoplasmic reticulum] <=> L-carnitine [endoplasmic reticulum] + tetradecanoylcarnitine [cytosol]
   Genes: SLC22A5

10. HMR_2792, EC 2.3.1.7
   CoA + tetradecanoylcarnitine <=> L-carnitine + myristoyl-CoA  (endoplasmic reticulum)
   Genes: CRAT

11. HMR_2793
   L-carnitine [cytosol] + tetradecenoylcarnitine(5) [endoplasmic reticulum] <=> L-carnitine [endoplasmic reticulum] + tetradecenoylcarnitine(5) [cytosol]
   Genes: SLC22A5

12. HMR_2794, EC 2.3.1.7
   (9E)-tetradecenoyl-CoA + L-carnitine <=> CoA + tetradecenoylcarnitine(5)  (endoplasmic reticulum)
   Genes: CRAT

13. HMR_2795
   L-carnitine [cytosol] + tetradecenoylcarnitine(7) [endoplasmic reticulum] <=> L-carnitine [endoplasmic reticulum] + tetradecenoylcarnitine(7) [cytosol]
   Genes: SLC22A5

14. HMR_2796, EC 2.3.1.7
   (7Z)-tetradecenoyl-CoA + L-carnitine <=> CoA + tetradecenoylcarnitine(7)  (endoplasmic reticulum)
   Genes: CRAT

15. HMR_2797
   L-carnitine [cytosol] + tetradecenoylcarnitine(9) [endoplasmic reticulum] <=> L-carnitine [endoplasmic reticulum] + tetradecenoylcarnitine(9) [cytosol]
   Genes: SLC22A5

16. HMR_2798, EC 2.3.1.7
   5-tetradecenoyl-CoA + L-carnitine <=> CoA + tetradecenoylcarnitine(9)  (endoplasmic reticulum)
   Genes: CRAT

17. HMR_2799
   L-carnitine [cytosol] + pentadecanoylcarnitine [endoplasmic reticulum] <=> L-carnitine [endoplasmic reticulum] + pentadecanoylcarnitine [cytosol]
   Genes: SLC22A5

18. HMR_2800, EC 2.3.1.7
   CoA + pentadecanoylcarnitine <=> L-carnitine + pentadecanoyl-CoA  (endoplasmic reticulum)
   Genes: CRAT

19. HMR_2801
   L-carnitine [cytosol] + L-palmitoylcarnitine [endoplasmic reticulum] <=> L-carnitine [endoplasmic reticulum] + L-palmitoylcarnitine [cytosol]
   Genes: SLC22A5
   Evidence: PMID 14598172, 18406340, 6361812, 8132483, 1735445, 1988962, 2351134, 2355017, 7892212, 9399886

20. HMR_2803, EC 2.3.1.7
   CoA + L-palmitoylcarnitine <=> L-carnitine + palmitoyl-CoA  (endoplasmic reticulum)
   Genes: CRAT
   Evidence: PMID 1735445, 1988962, 2355017, 6361812, 7892212, 7711730

21. HMR_2805
   hexadecenoylcarnitine(9) [endoplasmic reticulum] + L-carnitine [cytosol] <=> hexadecenoylcarnitine(9) [cytosol] + L-carnitine [endoplasmic reticulum]
   Genes: SLC22A5

22. HMR_2806, EC 2.3.1.7
   7-hexadecenoyl-CoA + L-carnitine <=> CoA + hexadecenoylcarnitine(9)  (endoplasmic reticulum)
   Genes: CRAT

23. HMR_2807
   L-carnitine [cytosol] + palmitoleoyl-carnitine [endoplasmic reticulum] <=> L-carnitine [endoplasmic reticulum] + palmitoleoyl-carnitine [cytosol]
   Genes: SLC22A5
   Evidence: PMID 14598172, 18406340, 6361812, 8132483, 1735445, 1988962, 2351134, 2355017, 7892212

24. HMR_2809, EC 2.3.1.7
   CoA + palmitoleoyl-carnitine <=> L-carnitine + palmitoleoyl-CoA  (endoplasmic reticulum)
   Genes: CRAT
   Evidence: PMID 1735445, 1988962, 2355017, 6361812, 7892212

25. HMR_2811
   heptadecanoylcarnitine [endoplasmic reticulum] + L-carnitine [cytosol] <=> heptadecanoylcarnitine [cytosol] + L-carnitine [endoplasmic reticulum]
   Genes: SLC22A5

26. HMR_2812, EC 2.3.1.7
   CoA + heptadecanoylcarnitine <=> heptadecanoyl-CoA + L-carnitine  (endoplasmic reticulum)
   Genes: CRAT

27. HMR_2813
   heptadecenoylcarnitine(7) [endoplasmic reticulum] + L-carnitine [cytosol] <=> heptadecenoylcarnitine(7) [cytosol] + L-carnitine [endoplasmic reticulum]
   Genes: SLC22A5

28. HMR_2814, EC 2.3.1.7
   (10Z)-heptadecenoyl-CoA + L-carnitine <=> CoA + heptadecenoylcarnitine(7)  (endoplasmic reticulum)
   Genes: CRAT

29. HMR_2815
   heptadecenoylcarnitine(8) [endoplasmic reticulum] + L-carnitine [cytosol] <=> heptadecenoylcarnitine(8) [cytosol] + L-carnitine [endoplasmic reticulum]
   Genes: SLC22A5

30. HMR_2816, EC 2.3.1.7
   9-heptadecenoyl-CoA + L-carnitine <=> CoA + heptadecenoylcarnitine(8)  (endoplasmic reticulum)
   Genes: CRAT

31. HMR 2817
   L-carnitine [cytosol] + stearoylcarnitine [endoplasmic reticulum] <=> L-carnitine [endoplasmic reticulum] + stearoylcarnitine [cytosol]
   Genes: SLC22A5

32. Carnitine O-Acetyltransferase, EC 2.3.1.7
   CoA + stearoylcarnitine <=> L-carnitine + stearoyl-CoA  (endoplasmic reticulum)
   Genes: CRAT

33. HMR 2821
   L-carnitine [cytosol] + octadecenoylcarnitine(5) [endoplasmic reticulum] <=> L-carnitine [endoplasmic reticulum] + octadecenoylcarnitine(5) [cytosol]
   Genes: SLC22A5

34. HMR_2822, EC 2.3.1.7
   (13Z)-octadecenoyl-CoA + L-carnitine <=> CoA + octadecenoylcarnitine(5)  (endoplasmic reticulum)
   Genes: CRAT

35. HMR_2823
   L-carnitine [cytosol] + octadecenoylcarnitine(7) [endoplasmic reticulum] <=> L-carnitine [endoplasmic reticulum] + octadecenoylcarnitine(7) [cytosol]
   Genes: SLC22A5

36. HMR_2824, EC 2.3.1.7
   CoA + octadecenoylcarnitine(7) <=> cis-vaccenoyl-CoA + L-carnitine  (endoplasmic reticulum)
   Genes: CRAT

37. HMR_2825
   L-carnitine [endoplasmic reticulum] + L-oleoylcarnitine [cytosol] => L-carnitine [cytosol] + L-oleoylcarnitine [endoplasmic reticulum]
   Genes: SLC22A5
   Evidence: PMID 14598172, 18406340, 6361812, 8132483, 1735445, 1988962, 2351134, 2355017, 7892212

38. HMR_2831
   L-carnitine [cytosol] + octadecenoylcarnitine(11) [endoplasmic reticulum] <=> L-carnitine [endoplasmic reticulum] + octadecenoylcarnitine(11) [cytosol]
   Genes: SLC22A5

39. Carnitine O-Acetyltransferase, EC 2.3.1.7
   CoA + L-oleoylcarnitine <=> L-carnitine + oleoyl-CoA  (endoplasmic reticulum)
   Genes: CRAT
   Evidence: PMID 1735445, 1988962, 2355017, 6361812, 7892212

40. HMR_2829
   (9E)-octadecenoylcarnitine [cytosol] + L-carnitine [endoplasmic reticulum] => (9E)-octadecenoylcarnitine [endoplasmic reticulum] + L-carnitine [cytosol]
   Genes: SLC22A5

41. HMR_2830, EC 2.3.1.7
   (9E)-octadecenoylcarnitine + CoA => (9E)-octadecenoyl-CoA + L-carnitine  (endoplasmic reticulum)
   Genes: CRAT

42. HMR_2832, EC 2.3.1.7
   (7Z)-octadecenoyl-CoA + L-carnitine <=> CoA + octadecenoylcarnitine(11)  (endoplasmic reticulum)
   Genes: CRAT

43. HMR_2833
   (6Z,9Z)-octadecadienoylcarnitine [cytosol] + L-carnitine [endoplasmic reticulum] => (6Z,9Z)-octadecadienoylcarnitine [endoplasmic reticulum] + L-carnitine [cytosol]
   Genes: SLC22A5

44. HMR_2834, EC 2.3.1.7
   (6Z,9Z)-octadecadienoylcarnitine + CoA => (6Z,9Z)-octadecadienoyl-CoA + L-carnitine  (endoplasmic reticulum)
   Genes: CRAT

45. HMR_2835
   L-carnitine [cytosol] + nonadecanoylcarnitine [endoplasmic reticulum] <=> L-carnitine [endoplasmic reticulum] + nonadecanoylcarnitine [cytosol]
   Genes: SLC22A5

46. HMR_2836, EC 2.3.1.7
   CoA + nonadecanoylcarnitine <=> L-carnitine + nonadecanoyl-CoA  (endoplasmic reticulum)
   Genes: CRAT

47. HMR_2837
   eicosanoylcarnitine [endoplasmic reticulum] + L-carnitine [cytosol] <=> eicosanoylcarnitine [cytosol] + L-carnitine [endoplasmic reticulum]
   Genes: SLC22A5

48. HMR_2838, EC 2.3.1.7
   CoA + eicosanoylcarnitine <=> eicosanoyl-CoA + L-carnitine  (endoplasmic reticulum)
   Genes: CRAT

49. HMR_2839
   eicosenoylcarnitine(9) [endoplasmic reticulum] + L-carnitine [cytosol] <=> eicosenoylcarnitine(9) [cytosol] + L-carnitine [endoplasmic reticulum]
   Genes: SLC22A5

50. HMR_2840, EC 2.3.1.7
   (11Z)-eicosenoyl-CoA + L-carnitine <=> CoA + eicosenoylcarnitine(9)  (endoplasmic reticulum)
   Genes: CRAT

51. HMR_2841
   eicosenoylcarnitine(11) [endoplasmic reticulum] + L-carnitine [cytosol] <=> eicosenoylcarnitine(11) [cytosol] + L-carnitine [endoplasmic reticulum]
   Genes: SLC22A5

52. HMR_2842, EC 2.3.1.7
   9-eicosenoyl-CoA + L-carnitine <=> CoA + eicosenoylcarnitine(11)  (endoplasmic reticulum)
   Genes: CRAT

53. HMR_2843
   eicosenoylcarnitine(7) [endoplasmic reticulum] + L-carnitine [cytosol] <=> eicosenoylcarnitine(7) [cytosol] + L-carnitine [endoplasmic reticulum]
   Genes: SLC22A5

54. HMR_2844, EC 2.3.1.7
   (13Z)-eicosenoyl-CoA + L-carnitine <=> CoA + eicosenoylcarnitine(7)  (endoplasmic reticulum)
   Genes: CRAT

55. HMR_2845
   (8Z,11Z)-eicosadienoylcarnitine [cytosol] + L-carnitine [endoplasmic reticulum] <=> (8Z,11Z)-eicosadienoylcarnitine [endoplasmic reticulum] + L-carnitine [cytosol]
   Genes: SLC22A5

56. HMR_2846, EC 2.3.1.7
   (8Z,11Z)-eicosadienoyl-CoA + L-carnitine <=> (8Z,11Z)-eicosadienoylcarnitine + CoA  (endoplasmic reticulum)
   Genes: CRAT

57. HMR_2847
   (5Z,8Z,11Z)-eicosatrienoylcarnitine [cytosol] + L-carnitine [endoplasmic reticulum] <=> (5Z,8Z,11Z)-eicosatrienoylcarnitine [endoplasmic reticulum] + L-carnitine [cytosol]
   Genes: SLC22A5

58. HMR_2848, EC 2.3.1.7
   (5Z,8Z,11Z)-eicosatrienoyl-CoA + L-carnitine <=> (5Z,8Z,11Z)-eicosatrienoylcarnitine + CoA  (endoplasmic reticulum)
   Genes: CRAT

59. HMR_2849
   heneicosanoylcarnitine [endoplasmic reticulum] + L-carnitine [cytosol] <=> heneicosanoylcarnitine [cytosol] + L-carnitine [endoplasmic reticulum]
   Genes: SLC22A5

60. HMR_2850, EC 2.3.1.7
   CoA + heneicosanoylcarnitine <=> heneicosanoyl-CoA + L-carnitine  (endoplasmic reticulum)
   Genes: CRAT

61. HMR 2851
   docosanoylcarnitine [endoplasmic reticulum] + L-carnitine [cytosol] <=> docosanoylcarnitine [cytosol] + L-carnitine [endoplasmic reticulum]
   Genes: SLC22A5

62. Carnitine O-Acetyltransferase, EC 2.3.1.7
   CoA + docosanoylcarnitine <=> docosanoyl-CoA + L-carnitine  (endoplasmic reticulum)
   Genes: CRAT

63. HMR_2853
   docosenoylcarnitine [endoplasmic reticulum] + L-carnitine [cytosol] <=> docosenoylcarnitine [cytosol] + L-carnitine [endoplasmic reticulum]
   Genes: SLC22A5

64. HMR_2854, EC 2.3.1.7
   (13Z)-docosenoyl-CoA + L-carnitine <=> CoA + docosenoylcarnitine  (endoplasmic reticulum)
   Genes: CRAT

65. HMR_2855
   docosenoylcarnitine(11) [endoplasmic reticulum] + L-carnitine [cytosol] <=> docosenoylcarnitine(11) [cytosol] + L-carnitine [endoplasmic reticulum]
   Genes: SLC22A5

66. HMR_2856, EC 2.3.1.7
   (11Z)-docosenoyl-CoA + L-carnitine <=> CoA + docosenoylcarnitine(11)  (endoplasmic reticulum)
   Genes: CRAT

67. HMR 2857
   L-carnitine [cytosol] + octadecatrienoylcarnitine [endoplasmic reticulum] <=> L-carnitine [endoplasmic reticulum] + octadecatrienoylcarnitine [cytosol]
   Genes: SLC22A5

68. Carnitine O-Acetyltransferase, EC 2.3.1.7
   CoA + octadecatrienoylcarnitine <=> L-carnitine + linolenoyl-CoA  (endoplasmic reticulum)
   Genes: CRAT

69. HMR 2861
   (6Z,9Z,12Z,15Z)-octadecatetraenoylcarnitine [cytosol] + L-carnitine [endoplasmic reticulum] <=> (6Z,9Z,12Z,15Z)-octadecatetraenoylcarnitine [endoplasmic reticulum] + L-carnitine [cytosol]
   Genes: SLC22A5

70. Carnitine O-Acetyltransferase, EC 2.3.1.7
   (6Z,9Z,12Z,15Z)-octadecatetraenoyl-CoA + L-carnitine <=> (6Z,9Z,12Z,15Z)-octadecatetraenoylcarnitine + CoA  (endoplasmic reticulum)
   Genes: CRAT

71. HMR_2863
   (8Z,11Z,14Z,17Z)-eicosatetraenoylcarnitine [cytosol] + L-carnitine [endoplasmic reticulum] <=> (8Z,11Z,14Z,17Z)-eicosatetraenoylcarnitine [endoplasmic reticulum] + L-carnitine [cytosol]
   Genes: SLC22A5

72. HMR_2864, EC 2.3.1.7
   (8Z,11Z,14Z,17Z)-eicosatetraenoyl-CoA + L-carnitine <=> (8Z,11Z,14Z,17Z)-eicosatetraenoylcarnitine + CoA  (endoplasmic reticulum)
   Genes: CRAT

73. HMR 2865
   (5Z,8Z,11Z,14Z,17Z)-eicosapentaenoylcarnitine [cytosol] + L-carnitine [endoplasmic reticulum] <=> (5Z,8Z,11Z,14Z,17Z)-eicosapentaenoylcarnitine [endoplasmic reticulum] + L-carnitine [cytosol]
   Genes: SLC22A5

74. Carnitine O-Acetyltransferase, EC 2.3.1.7
   (5Z,8Z,11Z,14Z,17Z)-eicosapentaenoyl-CoA + L-carnitine <=> (5Z,8Z,11Z,14Z,17Z)-eicosapentaenoylcarnitine + CoA  (endoplasmic reticulum)
   Genes: CRAT

75. HMR_2867
   (7Z,10Z,13Z,16Z,19Z)-docosapentaenoylcarnitine [cytosol] + L-carnitine [endoplasmic reticulum] <=> (7Z,10Z,13Z,16Z,19Z)-docosapentaenoylcarnitine [endoplasmic reticulum] + L-carnitine [cytosol]
   Genes: SLC22A5

76. HMR_2868, EC 2.3.1.7
   (7Z,10Z,13Z,16Z,19Z)-docosapentaenoyl-CoA + L-carnitine <=> (7Z,10Z,13Z,16Z,19Z)-docosapentaenoylcarnitine + CoA  (endoplasmic reticulum)
   Genes: CRAT

77. HMR_2869
   docosahexaenoylcarnitine [endoplasmic reticulum] + L-carnitine [cytosol] <=> docosahexaenoylcarnitine [cytosol] + L-carnitine [endoplasmic reticulum]
   Genes: SLC22A5

78. HMR_2870, EC 2.3.1.7
   (4Z,7Z,10Z,13Z,16Z,19Z)-docosahexaenoyl-CoA + L-carnitine <=> CoA + docosahexaenoylcarnitine  (endoplasmic reticulum)
   Genes: CRAT

79. HMR_2871
   (11Z,14Z,17Z)-eicosatrienoylcarnitine [cytosol] + L-carnitine [endoplasmic reticulum] <=> (11Z,14Z,17Z)-eicosatrienoylcarnitine [endoplasmic reticulum] + L-carnitine [cytosol]
   Genes: SLC22A5

80. HMR_2872, EC 2.3.1.7
   (11Z,14Z,17Z)-eicosatrienoyl-CoA + L-carnitine <=> (11Z,14Z,17Z)-eicosatrienoylcarnitine + CoA  (endoplasmic reticulum)
   Genes: CRAT

81. HMR_2873
   13,16,19-docosatrienoylcarnitine [cytosol] + L-carnitine [endoplasmic reticulum] <=> 13,16,19-docosatrienoylcarnitine [endoplasmic reticulum] + L-carnitine [cytosol]
   Genes: SLC22A5

82. HMR_2874, EC 2.3.1.7
   13,16,19-docosatrienoyl-CoA + L-carnitine <=> 13,16,19-docosatrienoylcarnitine + CoA  (endoplasmic reticulum)
   Genes: CRAT

83. HMR_2875
   10,13,16,19-docosatetraenoylcarnitine [cytosol] + L-carnitine [endoplasmic reticulum] <=> 10,13,16,19-docosatetraenoylcarnitine [endoplasmic reticulum] + L-carnitine [cytosol]
   Genes: SLC22A5

84. HMR_2876, EC 2.3.1.7
   10,13,16,19-docosatetraenoyl-CoA + L-carnitine <=> 10,13,16,19-docosatetraenoylcarnitine + CoA  (endoplasmic reticulum)
   Genes: CRAT

85. HMR_2878
   12,15,18,21-tetracosatetraenoylcarnitine [cytosol] + L-carnitine [endoplasmic reticulum] <=> 12,15,18,21-tetracosatetraenoylcarnitine [endoplasmic reticulum] + L-carnitine [cytosol]
   Genes: SLC22A5

86. HMR_2879, EC 2.3.1.7
   12,15,18,21-tetracosatetraenoyl-CoA + L-carnitine <=> 12,15,18,21-tetracosatetraenoylcarnitine + CoA  (endoplasmic reticulum)
   Genes: CRAT

87. HMR_2880
   L-carnitine [cytosol] + linoleic-carnitine [endoplasmic reticulum] <=> L-carnitine [endoplasmic reticulum] + linoleic-carnitine [cytosol]
   Genes: SLC22A5

88. HMR_2882, EC 2.3.1.7
   CoA + linoleic-carnitine <=> L-carnitine + linoleoyl-CoA  (endoplasmic reticulum)
   Genes: CRAT

89. HMR 2884
   gamma-linolenoylcarnitine [endoplasmic reticulum] + L-carnitine [cytosol] <=> gamma-linolenoylcarnitine [cytosol] + L-carnitine [endoplasmic reticulum]
   Genes: SLC22A5

90. Carnitine O-Acetyltransferase, EC 2.3.1.7
   CoA + gamma-linolenoylcarnitine <=> gamma-linolenoyl-CoA + L-carnitine  (endoplasmic reticulum)
   Genes: CRAT

91. HMR 2888
   eicosatrienoylcarnitine [endoplasmic reticulum] + L-carnitine [cytosol] <=> eicosatrienoylcarnitine [cytosol] + L-carnitine [endoplasmic reticulum]
   Genes: SLC22A5

92. Carnitine O-Acetyltransferase, EC 2.3.1.7
   CoA + eicosatrienoylcarnitine <=> dihomo-gamma-linolenoyl-CoA + L-carnitine  (endoplasmic reticulum)
   Genes: CRAT

93. HMR_2892
   arachidonyl-carnitine [endoplasmic reticulum] + L-carnitine [cytosol] <=> arachidonyl-carnitine [cytosol] + L-carnitine [endoplasmic reticulum]
   Genes: SLC22A5

94. HMR_2894, EC 2.3.1.7
   arachidonyl-carnitine + CoA <=> arachidonyl-CoA + L-carnitine  (endoplasmic reticulum)
   Genes: CRAT

95. HMR_2896
   L-carnitine [cytosol] + ocosatetraenoylcarnitine [endoplasmic reticulum] <=> L-carnitine [endoplasmic reticulum] + ocosatetraenoylcarnitine [cytosol]
   Genes: SLC22A5

96. HMR_2897, EC 2.3.1.7
   (7Z,10Z,13Z,16Z)-docosatetraenoyl-CoA + L-carnitine <=> CoA + ocosatetraenoylcarnitine  (endoplasmic reticulum)
   Genes: CRAT

97. HMR_2898
   (4Z,7Z,10Z,13Z,16Z)-docosapentaenoylcarnitine [cytosol] + L-carnitine [endoplasmic reticulum] <=> (4Z,7Z,10Z,13Z,16Z)-docosapentaenoylcarnitine [endoplasmic reticulum] + L-carnitine [cytosol]
   Genes: SLC22A5

98. HMR_2899, EC 2.3.1.7
   (4Z,7Z,10Z,13Z,16Z)-docosapentaenoyl-CoA + L-carnitine <=> (4Z,7Z,10Z,13Z,16Z)-docosapentaenoylcarnitine + CoA  (endoplasmic reticulum)
   Genes: CRAT

99. HMR_2900
   eicosadienoylcarnitine [endoplasmic reticulum] + L-carnitine [cytosol] <=> eicosadienoylcarnitine [cytosol] + L-carnitine [endoplasmic reticulum]
   Genes: SLC22A5

100. HMR_2901, EC 2.3.1.7
   (11Z,14Z)-eicosadienoyl-CoA + L-carnitine <=> CoA + eicosadienoylcarnitine  (endoplasmic reticulum)
   Genes: CRAT

101. HMR_2902
   (13Z,16Z)-docosadienoylcarnitine [cytosol] + L-carnitine [endoplasmic reticulum] <=> (13Z,16Z)-docosadienoylcarnitine [endoplasmic reticulum] + L-carnitine [cytosol]
   Genes: SLC22A5

102. HMR_2903, EC 2.3.1.7
   (13Z,16Z)-docosadienoyl-CoA + L-carnitine <=> (13Z,16Z)-docosadienoylcarnitine + CoA + H+  (endoplasmic reticulum)
   Genes: CRAT

103. HMR_2904
   10,13,16-docosatrienoylcarnitine [cytosol] + L-carnitine [endoplasmic reticulum] <=> 10,13,16-docosatrienoylcarnitine [endoplasmic reticulum] + L-carnitine [cytosol]
   Genes: SLC22A5

104. HMR_2905, EC 2.3.1.7
   10,13,16-docosatrienoyl-CoA + L-carnitine <=> 10,13,16-docosatrienoylcarnitine + CoA  (endoplasmic reticulum)
   Genes: CRAT

105. HMR_2906, EC 2.3.1.21
   CoA + tricosanoylcarnitine <=> L-carnitine + tricosanoyl-CoA  (cytosol)
   Genes: CPT1A or CPT1C

106. HMR_2907
   L-carnitine [cytosol] + tricosanoylcarnitine [endoplasmic reticulum] <=> L-carnitine [endoplasmic reticulum] + tricosanoylcarnitine [cytosol]
   Genes: SLC22A5

107. HMR_2908, EC 2.3.1.7
   CoA + tricosanoylcarnitine <=> L-carnitine + tricosanoyl-CoA  (endoplasmic reticulum)
   Genes: CRAT

108. HMR_2910
   L-carnitine [cytosol] + tetracosanoylcarnitine [endoplasmic reticulum] <=> L-carnitine [endoplasmic reticulum] + tetracosanoylcarnitine [cytosol]
   Genes: SLC22A5

109. HMR_2911, EC 2.3.1.7
   CoA + tetracosanoylcarnitine <=> L-carnitine + tetracosanoyl-CoA  (endoplasmic reticulum)
   Genes: CRAT

110. HMR_2913
   (15Z)-tetracosenoylcarnitine [cytosol] + L-carnitine [endoplasmic reticulum] <=> (15Z)-tetracosenoylcarnitine [endoplasmic reticulum] + L-carnitine [cytosol]
   Genes: SLC22A5

111. HMR_2914, EC 2.3.1.7
   (15Z)-tetracosenoyl-CoA + L-carnitine <=> (15Z)-tetracosenoylcarnitine + CoA  (endoplasmic reticulum)
   Genes: CRAT

112. HMR_2909, EC 2.3.1.21
   CoA + tetracosanoylcarnitine <=> L-carnitine + tetracosanoyl-CoA  (cytosol)
   Genes: CPT1A or CPT1C

113. HMR_2912, EC 2.3.1.21
   (15Z)-tetracosenoyl-CoA + L-carnitine <=> (15Z)-tetracosenoylcarnitine + CoA  (cytosol)
   Genes: CPT1A or CPT1C

114. HMR_2915, EC 2.3.1.21
   CoA + hexacosanoylcarnitine <=> hexacosanoyl-CoA + L-carnitine  (cytosol)
   Genes: CPT1A or CPT1C

115. HMR_2916
   hexacosanoylcarnitine [endoplasmic reticulum] + L-carnitine [cytosol] <=> hexacosanoylcarnitine [cytosol] + L-carnitine [endoplasmic reticulum]
   Genes: SLC22A5

116. HMR_2917, EC 2.3.1.7
   CoA + hexacosanoylcarnitine <=> hexacosanoyl-CoA + L-carnitine  (endoplasmic reticulum)
   Genes: CRAT

117. HMR_2919
   hexacosenoylcarnitine [endoplasmic reticulum] + L-carnitine [cytosol] <=> hexacosenoylcarnitine [cytosol] + L-carnitine [endoplasmic reticulum]
   Genes: SLC22A5

118. HMR_2918, EC 2.3.1.21
   CoA + hexacosenoylcarnitine <=> hexacosenoyl-CoA + L-carnitine  (cytosol)
   Genes: CPT1A or CPT1C

119. HMR_2921, EC 2.3.1.21
   (9Z,12Z,15Z,18Z,21Z)-tetracosapentaenoyl-CoA + L-carnitine <=> (9Z,12Z,15Z,18Z,21Z)-tetracosapentaenoylcarnitine + CoA  (cytosol)
   Genes: CPT1A or CPT1C

120. HMR_2922
   (9Z,12Z,15Z,18Z,21Z)-tetracosapentaenoylcarnitine [cytosol] + L-carnitine [endoplasmic reticulum] <=> (9Z,12Z,15Z,18Z,21Z)-tetracosapentaenoylcarnitine [endoplasmic reticulum] + L-carnitine [cytosol]
   Genes: SLC22A5

121. HMR_2923, EC 2.3.1.7
   (9Z,12Z,15Z,18Z,21Z)-tetracosapentaenoyl-CoA + L-carnitine <=> (9Z,12Z,15Z,18Z,21Z)-tetracosapentaenoylcarnitine + CoA  (endoplasmic reticulum)
   Genes: CRAT

122. HMR_2924, EC 2.3.1.21
   (9Z,12Z,15Z,18Z)-tetracosatetraenoyl-CoA + L-carnitine <=> (9Z,12Z,15Z,18Z)-tetracosatetraenoylcarnitine + CoA  (cytosol)
   Genes: CPT1A or CPT1C

123. HMR_2925
   (9Z,12Z,15Z,18Z)-tetracosatetraenoylcarnitine [cytosol] + L-carnitine [endoplasmic reticulum] <=> (9Z,12Z,15Z,18Z)-tetracosatetraenoylcarnitine [endoplasmic reticulum] + L-carnitine [cytosol]
   Genes: SLC22A5

124. HMR_2926, EC 2.3.1.7
   (9Z,12Z,15Z,18Z)-tetracosatetraenoyl-CoA + L-carnitine <=> (9Z,12Z,15Z,18Z)-tetracosatetraenoylcarnitine + CoA  (endoplasmic reticulum)
   Genes: CRAT

125. HMR_2927, EC 2.3.1.21
   (6Z,9Z,12Z,15Z,18Z)-tetracosapentaenoyl-CoA + L-carnitine <=> (6Z,9Z,12Z,15Z,18Z)-tetracosapentaenoylcarnitine + CoA  (cytosol)
   Genes: CPT1A or CPT1C

126. HMR_2928
   (6Z,9Z,12Z,15Z,18Z)-tetracosapentaenoylcarnitine [cytosol] + L-carnitine [endoplasmic reticulum] <=> (6Z,9Z,12Z,15Z,18Z)-tetracosapentaenoylcarnitine [endoplasmic reticulum] + L-carnitine [cytosol]
   Genes: SLC22A5

127. HMR_2929, EC 2.3.1.7
   (6Z,9Z,12Z,15Z,18Z)-tetracosapentaenoyl-CoA + L-carnitine <=> (6Z,9Z,12Z,15Z,18Z)-tetracosapentaenoylcarnitine + CoA  (endoplasmic reticulum)
   Genes: CRAT

128. HMR_2930, EC 2.3.1.21
   (6Z,9Z,12Z,15Z,18Z,21Z)-tetracosahexaenoyl-CoA + L-carnitine <=> (6Z,9Z,12Z,15Z,18Z,21Z)-tetracosahexaenoylcarnitine + CoA  (cytosol)
   Genes: CPT1A or CPT1C

129. HMR_2931
   (6Z,9Z,12Z,15Z,18Z,21Z)-tetracosahexaenoylcarnitine [cytosol] + L-carnitine [endoplasmic reticulum] <=> (6Z,9Z,12Z,15Z,18Z,21Z)-tetracosahexaenoylcarnitine [endoplasmic reticulum] + L-carnitine [cytosol]
   Genes: SLC22A5

130. HMR_2932, EC 2.3.1.7
   (6Z,9Z,12Z,15Z,18Z,21Z)-tetracosahexaenoyl-CoA + L-carnitine <=> (6Z,9Z,12Z,15Z,18Z,21Z)-tetracosahexaenoylcarnitine + CoA  (endoplasmic reticulum)
   Genes: CRAT

131. HMR_2920, EC 2.3.1.7
   CoA + hexacosenoylcarnitine <=> hexacosenoyl-CoA + L-carnitine  (endoplasmic reticulum)
   Genes: CRAT

Subsystem: Carnitine shuttle (endoplasmic reticular)